813.94 (emmamglass/PATHGENN): Sulfur metabolism
Organism: Chlamydia trachomatis
3 reactions and 2 genes.
The model file names no subsystems; reactions are grouped by the subsystem or pathway that their identifiers have in BiGG, VMH, KEGG or MetaCyc, so a group may be only a fragment of its pathway.
Gene identifiers with a prefix, such as ctrd:SOTOND1_00829, appear to be sequence matches in KEGG and can belong to other species.

reaction | equation | compartment | EC | gene rule | PMID
3'-Phospho-5'-Adenylyl Sulfate 3'-Phosphohydrolase | H2O + 3-phosphoadenylylsulfate => Phosphate + APS | cytosol | 3.1.3.7 | ctrd:SOTOND1_00829 | -
alkanesulfonate, reduced-FMN:oxygen oxidoreductase | Alkanesulfonate + FMNH2 + O2 <=> Sulfite + RCHO + H2O + FMN | cytosol | 1.14.14.5 | pam:PANA_1376 | -
L-Homocysteine Hydrogen-Sulfide-Lyase (Deaminating; 2-Oxobutanoate-Forming) | H2O + Homocysteine => NH3 + H+ + 2-Oxobutyrate + H2S | cytosol | 4.4.1.2 | - | -